Pyruvate metabolism in an organism or community that the file does not name
Subsystem of universe_bacteria (cdanielmachado/carveme), a genome-scale metabolic model of an organism or community that the file does not name. It holds 33 reactions.
The model file names no subsystems; reactions are grouped by the subsystem or pathway that their identifiers have in BiGG, VMH, KEGG or MetaCyc, so a group may be only a fragment of its pathway.

1. 2-alpha-Hydroxyethylthiamine diphosphate lipoamide
   Hydroxy ethyl Thiamin diphosphate + Lipoamide ⇌ S-Acetyldihydrolipoamide + Thiamine diphosphate  (cytosol)

2. ADCi
   Acetoacetate + H+ → Acetone + CO2  (cytosol)

3. Alcohol dehydrogenase (L-lactaldehyde), EC 1.1.1.21, 1.1.1.6, 1.1.1.78
   L-Lactaldehyde + NAD+ ⇌ H+ + Methylglyoxal + NADH  (cytosol)

4. GLYCS_I
   Reduced glutathione + Methylglyoxal → (R)-S-Lactoylglutathione  (cytosol)

5. GLYCS_II
   H2O + (R)-S-Lactoylglutathione → Reduced glutathione + H+ + L-Lactate  (cytosol)

6. D-Lactaldehyde NAD+ oxidoreductase (glutathione-formylating)
   Reduced glutathione + D-Lactaldehyde + NAD+ ⇌ H+ + (R)-S-Lactoylglutathione + NADH  (cytosol)

7. MLG
   Reduced glutathione + H+ + Methylglyoxal → S-lactoyl-glutathione  (cytosol)

8. SLGH
   H2O + S-lactoyl-glutathione → Reduced glutathione + 2 H+ + D-Lactate  (cytosol)

9. D-lactate dehydrogenase, EC 1.1.1.28
   D-Lactate + NAD+ ⇌ H+ + NADH + Pyruvate  (cytosol)

10. D3AIBT
   D-3-Amino-isobutanoate + Pyruvate ⇌ 2-Methyl-3-oxopropanoate + L-Alanine  (cytosol)

11. Pyruvate formate lyase, EC 2.3.1.54
   CoA + Pyruvate → Acetyl-CoA + Formate  (cytosol)

12. AADa
   Acetyl-adenylate + CoA ⇌ Acetyl-CoA + AMP  (cytosol)

13. Acetaldehyde dehydrogenase (acetylating), EC 1.2.1.10
   Acetaldehyde + CoA + NAD+ ⇌ Acetyl-CoA + H+ + NADH  (cytosol)

14. Phosphotransacetylase, EC 2.3.1.8
   Acetyl-CoA + Phosphate ⇌ Acetyl phosphate + CoA  (cytosol)

15. Acetate kinase, EC 2.7.2.1, 2.7.2.15
   Acetate + ATP ⇌ Acetyl phosphate + ADP  (cytosol)

16. Succinyl-CoA:acetate CoA transferase, EC 2.8.3.18
   Acetate + Succinyl-CoA ⇌ Acetyl-CoA + Succinate  (cytosol)

17. Pyruvate flavodoxin oxidoreductase, EC 1.2.7.-, 1.2.7.1
   CoA + Flavodoxin (oxidized) - obsolete + H+ + Pyruvate → Acetyl-CoA + CO2 + Flavodoxin (reduced) - obsolete  (cytosol)

18. Pyruvate decarboxylase, EC 4.1.1.1
   H+ + Pyruvate → Acetaldehyde + CO2  (cytosol)

19. Alcohol dehydrogenase  reverse rxn  acetaldehyde   ethanol, EC 1.1.1.1, 1.1.1.71
   Acetaldehyde + H+ + NADH ⇌ Ethanol + NAD+  (cytosol)

20. Alcohol dehydrogenase (ethanol), EC 1.1.1.1, 1.1.1.71
   Ethanol + NAD+ ⇌ Acetaldehyde + H+ + NADH  (cytosol)

21. Pyruvate oxidase
   H+ + O2 + Phosphate + Pyruvate → Acetyl phosphate + CO2 + Hydrogen peroxide  (cytosol)

22. Lactate racemase, EC 5.1.2.1
   L-Lactate ⇌ D-Lactate  (cytosol)

23. LO, EC 1.13.12.4
   L-Lactate + O2 → Acetate + CO2 + H2O  (cytosol)

24. AADb
   Acetate + ATP ⇌ Acetyl-adenylate + Diphosphate  (cytosol)

25. Acetyl-CoA synthetase, EC 6.2.1.1
   Acetate + ATP + CoA → Acetyl-CoA + AMP + Diphosphate  (cytosol)

26. L LACD
   2 Ferricytochrome c C42H52FeN8O6S2 + L-Lactate → 2 Ferrocytochrome c C42H53FeN8O6S2 + Pyruvate  (cytosol)

27. PANO
   H2O + Methylglyoxal + NAD+ → 2 H+ + NADH + Pyruvate  (cytosol)

28. Aldose reductase (acetol)
   Acetol cytosol + H+ + NADPH → (S)-Propane-1,2-diol + NADP+  (cytosol)

29. (S)-Malate:(acceptor) oxidoreductase, EC 1.1.5.4
   FAD + L-Malate → FADH2 + Oxaloacetate  (cytosol)

30. Oxaloacetate decarboxylase, EC 1.1.1.38, 1.1.1.40, 4.1.1.3
   H+ + Oxaloacetate → CO2 + Pyruvate  (cytosol)

31. Oxaloacetate decarboxylase sodium pump
   H+ [cytosol] + 2 Sodium [cytosol] + Oxaloacetate [cytosol] → CO2 [cytosol] + 2 Sodium [periplasm] + Pyruvate [cytosol]

32. ITPOXAL
   CO2 + IDP + Phosphoenolpyruvate → ITP + Oxaloacetate  (cytosol)

33. Sodium transport out via ABC system, EC 3.6.3.15, 3.6.3.7
   ATP [cytosol] + H2O [cytosol] + Sodium [cytosol] → ADP [cytosol] + H+ [cytosol] + Sodium [extracellular space] + Phosphate [cytosol]